pyrimidine deoxyribonucleotides dephosphorylation in Nostoc punctiforme
Subsystem of Nostoc-punctiforme (paromita98/RECONSTRUCTION-OF-GENOME-SCALE-METABOLIC-MODEL), a genome-scale metabolic model of Nostoc punctiforme. It holds 15 reactions.

reaction | equation | compartment | EC | gene rule | PMID
NAD+ phosphohydrolase | H2O + NAD -> 2 H+ + AMP + Nicotinamide ribonucleotide | cytosol | 3.6.1.9, 3.6.1.19 | - | -
FAD nucleotidohydrolase | H2O + FAD -> 2 H+ + AMP + FMN | cytosol | 3.6.1.9, 3.6.1.19 | - | -
UDP-glucose glucophosphohydrolase | H2O + UDP-glucose -> 2 H+ + UMP + Glucose-1-phosphate | cytosol | 3.6.1.9, 3.6.1.19 | - | -
GTP diphosphohydrolase (diphosphate-forming) | H2O + GTP -> PPi + 2 H+ + GMP | cytosol | 3.6.1.9, 3.6.1.19 | - | -
3'-phosphoadenylyl-sulfate sulfohydrolase | H2O + 3-phosphoadenylylsulfate -> 2 H+ + Adenosine 3-5-bisphosphate + Sulfate | cytosol | 3.6.1.9, 3.6.1.19 | - | -
Uridine triphosphate pyrophosphohydrolase | H2O + UTP -> PPi + 2 H+ + UMP | cytosol | 3.6.1.9, 3.6.1.19 | - | -
Inosine 5'-triphosphate pyrophosphohydrolase | H2O + ITP -> PPi + 2 H+ + IMP | cytosol | 3.6.1.9, 3.6.1.19 | - | -
2'-Deoxyguanosine 5'-triphosphate diphosphohydrolase | H2O + dGTP -> PPi + 2 H+ + dGMP | cytosol | 3.6.1.9, 3.6.1.19 | - | -
dUTP nucleotidohydrolase | H2O + dUTP -> PPi + 2 H+ + dUMP | cytosol | 3.6.1.9, 3.6.1.19 | - | -
XTP pyrophosphohydrolase | H2O + XTP -> PPi + 2 H+ + XMP | cytosol | 3.6.1.9, 3.6.1.19 | - | -
Deamino-NAD+ nucleotidohydrolase | H2O + Deamido-NAD -> 2 H+ + AMP + Nicotinate ribonucleotide | cytosol | 3.6.1.9, 3.6.1.19 | - | -
Dephospho-CoA nucleotidohydrolase | H2O + Dephospho-CoA -> 2 H+ + AMP + Phosphopantetheine | cytosol | 3.6.1.9, 3.6.1.19 | - | -
2'-Deoxyinosine-5'-triphosphate pyrophosphohydrolase | H2O + dITP -> PPi + 2 H+ + dIMP | cytosol | 3.6.1.9, 3.6.1.19 | - | -
Dinucleotide nucleotidohydrolase | H2O + Dinucleotide -> 2 Mononucleotide | cytosol | 3.6.1.9, 3.6.1.19 | - | -
inosine triphosphate pyrophosphatase | H2O + 6-Thioinosine-5'-triphosphate -> PPi + H+ + 6-Thioinosine 5'-monophosphate | cytosol | 3.6.1.9, 3.6.1.19 | - | -